Path2Models BMID000000141062: Phenylalanine, tyrosine and tryptophan biosynthesis
Organism: Klebsiella pneumoniae subsp. pneumoniae (strain HS11286)
32 reactions and 27 genes.
The model assigns no subsystems; reactions are grouped by the KEGG pathway of their KEGG reaction, so a group may be only a fragment of its pathway. Arrows are two-way because the pipeline did not curate directions.

reaction | equation | compartment | EC | gene rule | PMID
L-serine hydro-lyase [adding 1-C-(indol-3-yl)glycerol 3-phosphate; L-tryptophan and glyceraldehyde-3-phosphate-forming] | H2O + D-glyceraldehyde 3-phosphate + L-tryptophan zwitterion <=> L-serine + (1S,2R)-1-C-(indol-3-yl)glycerol 3-phosphate(2-) | intracellular | 4.2.1.20 | KPHS_21590 or KPHS_21600 | -
(1S,2R)-1-C-(indol-3-yl)glycerol 3-phosphate D-glyceraldehyde-3-phosphate-lyase | indole + D-glyceraldehyde 3-phosphate <=> (1S,2R)-1-C-(indol-3-yl)glycerol 3-phosphate(2-) | intracellular | 4.1.2.8, 4.2.1.20 | KPHS_21590 | -
1-(2-Carboxyphenylamino)-1-deoxy-D-ribulose-5-phosphate carboxy-lyase(cyclizing) | H(+) + 1-(2-carboxylatophenylamino)-1-deoxy-D-ribulose 5-phosphate(3-) <=> CO(2) + H2O + (1S,2R)-1-C-(indol-3-yl)glycerol 3-phosphate(2-) | intracellular | 4.1.1.48 | KPHS_21610 | -
prephenate hydro-lyase (decarboxylating; phenylpyruvate-forming) | H(+) + prephenate <=> CO(2) + H2O + keto-phenylpyruvate | intracellular | 1.3.1.12, 4.2.1.51, 4.2.1.91 | KPHS_39900 | -
L-arogenate hydro-lyase (decarboxylating; L-phenylalanine-forming) | H(+) + L-arogenate(1-) <=> CO(2) + H2O + L-phenylalanine | intracellular | 4.2.1.51, 4.2.1.91 | KPHS_39900 | -
Prephenate:NAD+ oxidoreductase(decarboxylating) | prephenate + NAD(+) <=> NADH(2-) + CO(2) + 3-(4-hydroxyphenyl)pyruvate | intracellular | 1.3.1.12, 1.3.1.43, 1.3.1.52 | KPHS_39920 | -
L-tyrosine:2-oxoglutarate aminotransferase | 2-oxoglutarate + L-tyrosine zwitterion <=> 3-(4-hydroxyphenyl)pyruvate + L-glutamate | intracellular | 2.6.1.1, 2.6.1.5, 2.6.1.57, 2.6.1.9 | KPHS_18360 or KPHS_35380 or KPHS_02780 or KPHS_23390 | -
Prephenate:NADP+ oxidoreductase(decarboxylating) | CO(2) + 3-(4-hydroxyphenyl)pyruvate + NADPH <=> NADP(+) + prephenate | intracellular | 1.3.1.13, 1.3.1.43 | KPHS_39920 | -
Shikimate:NADP+ 3-oxidoreductase | H(+) + NADPH + 3-Dehydroshikimate <=> NADP(+) + shikimate | intracellular | 1.1.1.25, 1.1.1.282 | KPHS_02350 or KPHS_07900 or KPHS_11270 or KPHS_31110 or KPHS_48310 or KPHS_29290 | -
ATP:shikimate 3-phosphotransferase | H(+) + 3-phosphoshikimate + ADP <=> ATP + shikimate | intracellular | 2.7.1.71 | KPHS_10700 or KPHS_49130 | -
Shikimate:pyrroloquinoline-quinone 3-oxidoreductase | 3-Dehydroshikimate + pyrroloquinoline quinol(3-) <=> pyrroloquinoline quinone + shikimate | intracellular | 1.1.5.8, 1.1.99.25 | KPHS_29290 or KPHS_02350 or KPHS_07900 or KPHS_11270 or KPHS_31110 or KPHS_48310 | -
Quinate:pyrroloquinoline-quinone 3-oxidoreductase | (-)-quinate + pyrroloquinoline quinone <=> (-)-3-dehydroquinate + pyrroloquinoline quinol(3-) | intracellular | 1.1.5.8, 1.1.99.25 | KPHS_29290 | -
3-Dehydroquinate hydro-lyase | H2O + 3-Dehydroshikimate <=> (-)-3-dehydroquinate | intracellular | 4.2.1.10 | KPHS_07880 or KPHS_47950 | -
2-Dehydro-3-deoxy-D-arabino-heptonate 7-phosphate phosphate-lyase (cyclyzing) | (-)-3-dehydroquinate + phosphate <=> 7-phospho-2-dehydro-3-deoxy-D-arabino-heptonate | intracellular | 4.2.3.4, 4.6.1.3 | KPHS_49120 | -
Phosphoenolpyruvate:D-erythrose-4-phosphate C-(1-carboxyvinyl)transferase (phosphate hydrolysing, 2-carboxy-2-oxoethyl-forming) | H2O + D-erythrose 4-phosphate(2-) + phosphoenolpyruvate <=> 7-phospho-2-dehydro-3-deoxy-D-arabino-heptonate + phosphate | intracellular | 2.5.1.54, 4.1.2.15 | KPHS_15900 or KPHS_31550 or KPHS_39930 | -
shikimate:NAD+ 3-oxidoreductase | H(+) + NADH(2-) + 3-Dehydroshikimate <=> shikimate + NAD(+) | intracellular | 1.1.1.-, 1.1.1.25, 1.1.1.282 | KPHS_02350 or KPHS_07900 or KPHS_11270 or KPHS_29290 or KPHS_31110 or KPHS_48310 | -
L-phenylalanine:NAD+ oxidoreductase (deaminating) | H2O + NAD(+) + L-phenylalanine <=> H(+) + NADH(2-) + NH4(+) + keto-phenylpyruvate | intracellular | 1.4.1.20, 1.4.1.9 | KPHS_02780 or KPHS_18360 or KPHS_23390 or KPHS_35380 | -
chorismate pyruvate-lyase (amino-accepting; anthranilate-forming) | H(+) + anthranilate + H2O + pyruvate <=> NH4(+) + chorismate(2-) | intracellular | 4.1.3.27 | KPHS_21620 or KPHS_21630 | -
5-O-(1-Carboxyvinyl)-3-phosphoshikimate phosphate-lyase (chorismate-forming) | chorismate(2-) + phosphate <=> 5-O-(1-carboxylatovinyl)-3-phosphonatoshikimate | intracellular | 4.2.3.5 | KPHS_37880 | -
Phosphoenolpyruvate:3-phosphoshikimate 5-O-(1-carboxyvinyl)-transferase | 3-phosphoshikimate + phosphoenolpyruvate <=> 5-O-(1-carboxylatovinyl)-3-phosphonatoshikimate + phosphate | intracellular | 2.5.1.19 | KPHS_18160 | -
Chorismate pyruvate-lyase (amino-accepting) | H(+) + anthranilate + pyruvate + L-glutamate <=> chorismate(2-) + L-glutamine zwitterion | intracellular | 4.1.3.27 | KPHS_21620 or KPHS_21630 | -
Chorismate pyruvatemutase | chorismate(2-) <=> prephenate | intracellular | 5.4.99.5 | KPHS_39900 or KPHS_39920 | -
L-arogenate:2-oxoglutarate aminotransferase | oxaloacetate + L-arogenate(1-) <=> L-aspartate(1-) + prephenate | intracellular | 2.6.1.57, 2.6.1.78 | KPHS_02780 or KPHS_23390 | -
L-arogenate:2-oxoglutarate aminotransferase | 2-oxoglutarate + L-arogenate(1-) <=> prephenate + L-glutamate | intracellular | 2.6.1.79 | KPHS_02780 or KPHS_23390 | -
L-Phenylalanine:2-oxoglutarate aminotransferase | 2-oxoglutarate + L-phenylalanine <=> keto-phenylpyruvate + L-glutamate | intracellular | 2.6.1.1, 2.6.1.24, 2.6.1.42, 2.6.1.5, 2.6.1.57, 2.6.1.58, 2.6.1.60, 2.6.1.7, 2.6.1.9 | KPHS_02780 or KPHS_23390 or KPHS_35380 or KPHS_18360 | -
L-Phenylalanine:oxygen oxidoreductase (deaminating) | H2O + dioxygen + L-phenylalanine <=> NH4(+) + keto-phenylpyruvate + hydrogen peroxide | intracellular | 1.4.3.2 | KPHS_02780 or KPHS_18360 or KPHS_23390 or KPHS_35380 | -
L-Tyrosine:oxygen oxidoreductase (deaminating) | H(+) + H2O + dioxygen + L-tyrosine zwitterion <=> H(+) + NH4(+) + 3-(4-hydroxyphenyl)pyruvate + hydrogen peroxide | intracellular | 1.4.3.2 | KPHS_02780 or KPHS_18360 or KPHS_23390 or KPHS_35380 | -
L-tyrosine:pyruvate aminotransferase | pyruvate + L-tyrosine zwitterion <=> 3-(4-hydroxyphenyl)pyruvate + L-alanine zwitterion | intracellular | 2.6.1.58 | KPHS_02780 or KPHS_18360 or KPHS_23390 or KPHS_35380 | -
L-phenylalanine:pyruvate aminotransferase | pyruvate + L-phenylalanine <=> keto-phenylpyruvate + L-alanine zwitterion | intracellular | 2.6.1.58 | KPHS_02780 or KPHS_18360 or KPHS_23390 or KPHS_35380 | -
L-serine hydro-lyase (adding indole; L-tryptophan-forming) | H2O + L-tryptophan zwitterion <=> indole + L-serine | intracellular | 4.2.1.122, 4.2.1.20 | KPHS_21600 or KPHS_21590 | -
N-(5-Phospho-D-ribosyl)anthranilate:pyrophosphate phosphoribosyl-transferase | anthranilate + 5-phosphoribosyl diphosphate <=> diphosphate(3-) + N-(5-phosphonato-beta-D-ribosyl)anthranilate | intracellular | 2.4.2.18 | KPHS_21620 | -
N-(5-Phospho-beta-D-ribosyl)anthranilate ketol-isomerase | N-(5-phosphonato-beta-D-ribosyl)anthranilate <=> 1-(2-carboxylatophenylamino)-1-deoxy-D-ribulose 5-phosphate(3-) | intracellular | 5.3.1.24 | KPHS_21610 | -

Genes: KPHS_21590, KPHS_21600, KPHS_18360, KPHS_35380, KPHS_02780, KPHS_23390, KPHS_15900, KPHS_31550, KPHS_39930, KPHS_37880, KPHS_21610, KPHS_21620, KPHS_21630, KPHS_39900, KPHS_39920, KPHS_18160, KPHS_10700, KPHS_49130, KPHS_02350, KPHS_07900, KPHS_11270, KPHS_31110, KPHS_48310, KPHS_29290, KPHS_07880, KPHS_47950, KPHS_49120